blankName (saracardoso/Metabolic_Models): Fatty acid oxidation (part 3 of 3)
Organism: Homo sapiens
455 reactions and 65 genes.

306. RE3173R (MAR03507)
   H+ + NADPH + trans,cis,cis,cis,cis-2,12,15,18,21-tetracosapentaenoyl-CoA <=> 12,15,18,21-tetracosatetraenoyl-CoA + NADP+  (endoplasmic reticulum)
   Genes: ELOVL1
   Evidence: PMID 10970790

307. RE3120R (MAR03404), EC 1.2.1.48
   (5Z,8Z,11Z,14Z,17Z)-eicosapentaenoyl-CoA + H+ + malonyl-CoA => CO2 + CoA + 3-oxo-docosa-7,10,13,16,19-all-cis-pentaenoyl-CoA  (endoplasmic reticulum)
   Genes: ELOVL5 or ELOVL1 or ELOVL6 or ELOVL2
   Evidence: PMID 10970790

308. RE3121R (MAR03405), EC 6.2.1.24
   H+ + NADPH + 3-oxo-docosa-7,10,13,16,19-all-cis-pentaenoyl-CoA <=> NADP+ + 3(S)-hydroxy-docosa-7,10,13,16,19-all-cis-pentaenoyl-CoA  (endoplasmic reticulum)
   Genes: ELOVL1
   Evidence: PMID 10970790

309. RE3122R (MAR03410), EC 1.2.1.48
   3(S)-hydroxy-docosa-7,10,13,16,19-all-cis-pentaenoyl-CoA <=> H2O + 2-trans-7,10,13,16,19-all-cis-docosahexaenoyl-CoA  (endoplasmic reticulum)
   Genes: ELOVL1
   Evidence: PMID 10970790

310. RE3119R (MAR03403), EC 1.14.11.18
   H+ + NADPH + 2-trans-7,10,13,16,19-all-cis-docosahexaenoyl-CoA <=> (7Z,10Z,13Z,16Z,19Z)-docosapentaenoyl-CoA + NADP+  (endoplasmic reticulum)
   Genes: ELOVL1
   Evidence: PMID 10970790

311. RE3147C (MAR03437)
   (4Z,7Z,10Z,13Z,16Z,19Z)-docosahexaenoyl-CoA + 3 H+ + NADPH <=> (7Z,10Z,13Z,16Z)-docosatetraenoyl-CoA + NADP+  (cytosol)
   Evidence: PMID 10970790

312. RE3148C (MAR03439)
   (7Z,10Z,13Z,16Z)-docosatetraenoyl-CoA + malonyl-CoA => 3-oxo-tetracosa-9,12,15,18,21-all-cis-pentaenoyl-CoA + CO2 + CoA + H+  (cytosol)
   Genes: ELOVL5 or ELOVL4 or ELOVL6 or ELOVL2
   Evidence: PMID 10970790

313. RE3147R (MAR03438)
   (4Z,7Z,10Z,13Z,16Z,19Z)-docosahexaenoyl-CoA + 3 H+ + NADPH <=> (7Z,10Z,13Z,16Z)-docosatetraenoyl-CoA + NADP+  (endoplasmic reticulum)
   Genes: ELOVL1
   Evidence: PMID 10970790

314. RE3161R (MAR03485)
   H+ + linoleoyl-CoA + malonyl-CoA => CO2 + CoA + 3-oxoeicosa-cis,cis-11,14-dienoyl-CoA  (endoplasmic reticulum)
   Genes: ELOVL5 or ELOVL1 or ELOVL6 or ELOVL2
   Evidence: PMID 10970790

315. RE3162R (MAR03487)
   H+ + NADPH + 3-oxoeicosa-cis,cis-11,14-dienoyl-CoA <=> NADP+ + (3S)-hydroxy-eicosa-cis,cis-11,14-dienoyl-CoA  (endoplasmic reticulum)
   Genes: ELOVL1
   Evidence: PMID 10970790

316. RE3163R (MAR03490)
   (3S)-hydroxy-eicosa-cis,cis-11,14-dienoyl-CoA <=> H2O + trans,cis,cis-2,11,14-eicosatrienoyl-CoA  (endoplasmic reticulum)
   Genes: ELOVL1
   Evidence: PMID 10970790

317. RE3164R (MAR03492)
   H+ + NADPH + trans,cis,cis-2,11,14-eicosatrienoyl-CoA <=> (11Z,14Z)-eicosadienoyl-CoA + NADP+  (endoplasmic reticulum)
   Genes: ELOVL1
   Evidence: PMID 10970790

318. RE3165R (MAR03494)
   dihomo-gamma-linolenoyl-CoA + H+ + malonyl-CoA => CO2 + CoA + 3-oxo-docosa-cis,cis,cis-10,13,16-trienoyl-CoA  (endoplasmic reticulum)
   Genes: ELOVL5 or ELOVL1 or ELOVL6 or ELOVL2
   Evidence: PMID 10970790

319. RE3166R (MAR03495), EC 6.2.1.3
   H+ + NADPH + 3-oxo-docosa-cis,cis,cis-10,13,16-trienoyl-CoA <=> NADP+ + 3(S)-hydroxy-10,13,16-all-cis-docosatrienoyl-CoA  (endoplasmic reticulum)
   Genes: ELOVL1
   Evidence: PMID 10970790

320. RE3167R (MAR03496), EC 1.3.1.70
   3(S)-hydroxy-10,13,16-all-cis-docosatrienoyl-CoA <=> H2O + trans,cis,cis,cis-2,10,13,16-docosatetraenoyl-CoA  (endoplasmic reticulum)
   Genes: ELOVL1
   Evidence: PMID 10970790

321. RE3168R (MAR03497), EC 2.3.1.16
   H+ + NADPH + trans,cis,cis,cis-2,10,13,16-docosatetraenoyl-CoA <=> 10,13,16-docosatrienoyl-CoA + NADP+  (endoplasmic reticulum)
   Genes: ELOVL1
   Evidence: PMID 10970790

322. Transport of 2-Methylcrotonoyl Coenzyme A into Cytosol (MAR04438)
   tiglyl-CoA [mitochondria] <=> tiglyl-CoA [cytosol]
   Genes: DBI
   Evidence: PMID 20511713, 11859412, 16908521, 8001684

323. Transport of (R)-3-Hydroxybutanoyl Coenzyme A into Cytosol (MAR04439)
   (R)-3-hydroxybutanoyl-CoA [mitochondria] <=> (R)-3-hydroxybutanoyl-CoA [cytosol]
   Genes: DBI
   Evidence: PMID 20511713, 11859412, 16908521, 8001684

324. Transport of Decenoyl Carnitine into Extra Cellular Space (MAR04463)
   Decenoyl Carnitine [cytosol] => Decenoyl Carnitine [extracellular]
   Evidence: PMID 19720082 Closed in the default model.

325. Transport of Butyryl Carnitine into the Extra Cellular Space (MAR04659), EC 1.1.1.62
   O-butanoylcarnitine [cytosol] => O-butanoylcarnitine [extracellular]
   Evidence: PMID 19720082 Closed in the default model.

326. Transport of Octenoyl Carnitine into the Extra Cellular Space (MAR04751)
   Octenoyl Carnitine [cytosol] => Octenoyl Carnitine [extracellular]
   Evidence: PMID 12828998 Closed in the default model.

327. Transport of Octanoyl Carnitine into the Extra Cellular Space (MAR04753)
   L-octanoylcarnitine [cytosol] => L-octanoylcarnitine [extracellular]
   Evidence: PMID 19720082 Closed in the default model.

328. Transport of Decanoate (N-C10:0) into the E.R. by Diffusion (MAR04783)
   decanoic acid [cytosol] <=> decanoic acid [endoplasmic reticulum]
   Evidence: PMID 20086080, 16829065, 19801636, 10446294

329. Fatty Acid Omega Oxidation (Mc10->W-Ohmc10), Endoplasmatic Reticulum (MAR06348)
   H+ + NADPH + O2 + decanoic acid => H2O + NADP+ + W-Hydroxydecanoicacid  (endoplasmic reticulum)
   Genes: CYP4F2 and CYP4F3

330. Transport of W-Hydroxydecanoic Acid by Diffusion (MAR06724)
   W-Hydroxydecanoicacid [endoplasmic reticulum] <=> W-Hydroxydecanoicacid [cytosol]
   Evidence: PMID 10331655, 11478366

331. Fatty Acid Omega Oxidation (W-Ohmc10->Dc10) (MAR06376)
   H2O + 2 NAD+ + W-Hydroxydecanoicacid => 3 H+ + 2 NADH + Sebacicacid  (cytosol)
   Genes: ALDH3A2 and ADH5

332. Activation of Sebacic Acidd (MAR06804)
   ATP + CoA + Sebacicacid => AMP + PPi + Sebacoyl Coenzyme A  (cytosol)
   Evidence: PMID 16103133 Closed in the default model.

333. Transport of Sebacic Acid into Cytosol (Diffusion) (MAR06805)
   Sebacicacid [peroxisome] <=> Sebacicacid [cytosol]
   Evidence: PMID 20086080, 16829065, 19801636, 10446294

334. Transport of Dodecenoyl Carnitine into Extra Cellular Space (MAR04798)
   Dodecenoyl Carnitine [cytosol] => Dodecenoyl Carnitine [extracellular]
   Evidence: PMID 20026021 Closed in the default model.

335. Transport of Decadienoyl Carnitine into the Extra Cellular Space (MAR04801)
   Decadienoyl Carnitine [cytosol] => Decadienoyl Carnitine [extracellular]
   Evidence: PMID 21215187 Closed in the default model.

336. Absorption Or Uptake of 13-Docosenoic Acid into Cells (MAR04805)
   ATP [cytosol] + cis-erucic acid [extracellular] + CoA [cytosol] => AMP [cytosol] + PPi [cytosol] + 13-Docosenoyl Coenzyme A [cytosol]
   Genes: SLC27A5 or SLC27A6 or SLC27A1 or SLC27A2 or SLC27A3 or SLC27A4
   Evidence: PMID 16868315, 17901542, 16357361, 17495600 Closed in the default model.

337. Transport of Docosanoic Acid by Diffusion (MAR04807)
   behenic acid [cytosol] <=> behenic acid [endoplasmic reticulum]
   Evidence: PMID 10331655, 11478365

338. Fatty Acid Omega Oxidation by Hydroxylases (C22->C22Dc), Endoplasmatic Reticulum (MAR05425)
   behenic acid + 2 H+ + 3 NADPH + 3 O2 => 4 H2O + 3 NADP+ + Docosanedioicacid  (endoplasmic reticulum)
   Genes: CYP4F2 and CYP4F3
   Evidence: PMID 15716582, 19783438 Closed in the default model.

339. Transport of Docosanedioic Acid by Diffusion (MAR04809)
   Docosanedioicacid [endoplasmic reticulum] => Docosanedioicacid [cytosol]
   Evidence: PMID 10331655, 11478366 Closed in the default model.

340. Excretion of Docosanedioic Acid (MAR04813)
   Docosanedioicacid [cytosol] <=> Docosanedioicacid [extracellular]
   Evidence: PMID 15716582

341. Fatty Acid Omega Oxidation (C22->W-Ohc22), Endoplasmatic Reticulum (MAR05427)
   behenic acid + NADPH + O2 => H2O + NADP+ + W-Hydroxydocosanoicacid  (endoplasmic reticulum)
   Genes: CYP4F2 and CYP4F3
   Evidence: PMID 15716582, 19783438

342. Transport of W-Hydroxydocosanoic Acid by Diffusion (MAR06769)
   W-Hydroxydocosanoicacid [endoplasmic reticulum] <=> W-Hydroxydocosanoicacid [cytosol]
   Evidence: PMID 10331655, 11478366

343. Fatty Acid Omega Oxidation (W-Ohc22->C22Dc) (MAR06350)
   H2O + 2 NAD+ + W-Hydroxydocosanoicacid => 2 H+ + 2 NADH + Docosanedioicacid  (cytosol)
   Genes: ALDH3A2 and ADH5
   Evidence: PMID 15716582

344. Fatty Acid Beta Oxidation (C10:1->C8:0), Peroxisomal (MAR04968)
   (2E)-decenoyl-CoA + CoA + H2O + NAD+ => acetyl-CoA + H+ + NADH + octanoyl-CoA  (peroxisome)
   Genes: ACAA1 and EHHADH and HSD17B4
   Evidence: PMID 20558530

345. Fatty Acid Beta Xoidation (C12:1->C10), Peroxisomal (MAR05069)
   (2E)-dodecenoyl-CoA + CoA + H2O + NAD+ => acetyl-CoA + decanoyl-CoA + H+ + NADH  (peroxisome)
   Genes: ACAA1 and EHHADH and HSD17B4
   Evidence: PMID 10709653, 11296696, 11330072, 16766224

346. Fatty Acid Alpha Oxidation (2-Hydroxyphytanoyl Coenzyme A) (NADP), Peroxisomal (MAR05186)
   2-hydroxyphytanoyl-CoA + H2O + NADP+ => formyl-CoA + 2 H+ + NADPH + pristanic acid  (peroxisome)
   Genes: ALDH3A2 and HACL1
   Evidence: PMID 11356164, 8144536

347. Fatty Acid Alpha Oxidation (2-Hydroxyphytanoyl Coenzyme A) (NAD), Peroxisomal (MAR05187)
   2-hydroxyphytanoyl-CoA + H2O + NAD+ => formyl-CoA + 2 H+ + NADH + pristanic acid  (peroxisome)
   Genes: ALDH3A2 and HACL1
   Evidence: PMID 11591435

348. Fatty Acid Omega Oxidation (C16->W-Ohc16), Endoplasmatic Reticulum (MAR05341)
   H+ + NADPH + O2 + palmitate => H2O + NADP+ + 16-hydroxyhexadecanoic acid  (endoplasmic reticulum)
   Genes: CYP4F2 and CYP4F3
   Evidence: PMID 4703570, 9827430, 15060085 Closed in the default model.

349. Transport of W-Hydroxypalmitic Acid by Diffusion (MAR06773)
   16-hydroxyhexadecanoic acid [endoplasmic reticulum] => 16-hydroxyhexadecanoic acid [cytosol]
   Evidence: PMID 10331655, 11478366 Closed in the default model.

350. Fatty Acid Omega Oxidation (W-Ohc16->C16Dc) (MAR06349)
   16-hydroxyhexadecanoic acid + H2O + 2 NAD+ => 3 H+ + 2 NADH + Hexadecanediocacid  (cytosol)
   Genes: ALDH3A2 and ADH5
   Evidence: PMID 15060085, 4062873

351. Transport of Hexadecanedioc Acid by Diffusion (MAR06498)
   Hexadecanediocacid [cytosol] <=> Hexadecanediocacid [endoplasmic reticulum]
   Evidence: PMID 10331655, 11478366

352. Fatty Acid Activation (C16Dc), Endoplasmatic Reticulum (MAR05334)
   ATP + CoA + Hexadecanediocacid => AMP + PPi + Hexadecanedioyl Coenzyme A  (endoplasmic reticulum)
   Genes: ACSL5
   Evidence: PMID 15060085, 4062873

353. Transport of Hexadecanedioyl Coa (MAR06499)
   Hexadecanedioyl Coenzyme A [endoplasmic reticulum] <=> Hexadecanedioyl Coenzyme A [cytosol]
   Genes: DBI
   Evidence: PMID 20511713, 11859412, 16908521, 8001684

354. Transport of Hexadecanedioyl Coa (MAR06502)
   Hexadecanedioyl Coenzyme A [endoplasmic reticulum] => Hexadecanedioyl Coenzyme A [peroxisome]
   Genes: DBI
   Evidence: PMID 20511713, 11859412, 16908521, 8001684

355. Fatty Acid Beta Oxidation (C16Dc->C14Dc), Peroxisomal (MAR05331)
   CoA + H2O + NAD+ + O2 + Hexadecanedioyl Coenzyme A => acetyl-CoA + H+ + H2O2 + NADH + Tetradecanedioyl Coenzyme A  (peroxisome)
   Genes: ACAA1 and EHHADH and HSD17B4 and ACOX1
   Evidence: PMID 15060085, 9827430

356. Fatty Acid Beta Oxidation (C14Dc->C12Dc), Peroxisomal (MAR05182)
   CoA + H2O + NAD+ + O2 + Tetradecanedioyl Coenzyme A => acetyl-CoA + H+ + H2O2 + NADH + Dodecanedioyl Coenzyme A  (peroxisome)
   Genes: ACAA1 and EHHADH and HSD17B4 and ACOX1
   Evidence: PMID 15060085, 9827430, 12651823

357. Thioesterification of Dodecanedioyl Coenzyme A for Release into Cytosol (MAR04509)
   H2O + Dodecanedioyl Coenzyme A => CoA + H+ + Dodecanedioic Acid  (peroxisome)
   Genes: ACOT8
   Evidence: PMID 15007068, 18538142, 16141203

358. Transport of Dodecanedioic Acid by Diffusion (MAR04515)
   Dodecanedioic Acid [peroxisome] <=> Dodecanedioic Acid [cytosol]
   Evidence: PMID 20086080, 16829065, 19801636, 10446294

359. Activation of Dodecanedioic Acid (MAR04511)
   ATP + CoA + Dodecanedioic Acid => AMP + PPi + Dodecanedioyl Coenzyme A  (cytosol)
   Evidence: PMID 16103133 Closed in the default model.

360. Fatty Acid Beta Oxidation (C12Dc->C10Dc), Peroxisomal (MAR05100)
   CoA + H2O + NAD+ + O2 + Dodecanedioyl Coenzyme A => acetyl-CoA + H+ + H2O2 + NADH + Sebacoyl Coenzyme A  (peroxisome)
   Genes: ACAA1 and EHHADH and HSD17B4 and ACOX1
   Evidence: PMID 15060085, 9827430, 20543534

361. Fatty Acid Beta Oxidation (C10Dc->C8Dc) (MAR05026)
   CoA + H2O + NAD+ + O2 + Sebacoyl Coenzyme A => acetyl-CoA + H+ + H2O2 + NADH + Suberyl Coenzyme A  (peroxisome)
   Genes: ACAA1 and EHHADH and HSD17B4 and ACOX1
   Evidence: PMID 15060085, 9827430

362. Fatty Acid Beta Oxidation (C8Dc->C6Dc), Peroxisomal (MAR06345)
   CoA + H2O + NAD+ + O2 + Suberyl Coenzyme A => acetyl-CoA + H+ + H2O2 + NADH + Adipoyl Coenzyme A  (peroxisome)
   Genes: ACAA1 and EHHADH and HSD17B4 and ACOX1
   Evidence: PMID 15060085, 9827430

363. Production of Adipoyl Carnitine (MAR04445)
   L-carnitine + Adipoyl Coenzyme A <=> CoA + Adipoyl Carnitine  (peroxisome)
   Genes: CROT
   Evidence: PMID 15060085, 18264800, 20560540

364. Thioesterification of Adipoyl Coenzyme A for Release into Cytosol (MAR04447)
   H2O + Adipoyl Coenzyme A => CoA + H+ + Adipic Acid  (peroxisome)
   Genes: ACOT8
   Evidence: PMID 15007068, 18538142, 16141203

365. Transport into Cytosol (Diffusion) (MAR04443)
   Adipic Acid [peroxisome] <=> Adipic Acid [cytosol]
   Evidence: PMID 20086080, 16829065, 19801636, 10446294

366. Activation of Adipic Acid for Formation of Adipoyl Carnitine (MAR04441)
   ATP + CoA + Adipic Acid => AMP + PPi + Adipoyl Coenzyme A  (cytosol)
   Evidence: PMID 16103133 Closed in the default model.

367. Fatty Acid Beta Oxidation (C6Dc->C4Dc), Peroxisomal (MAR06285)
   CoA + H2O + NAD+ + O2 + Adipoyl Coenzyme A => acetyl-CoA + H+ + H2O2 + NADH + succinyl-CoA  (peroxisome)
   Genes: ACAA1 and EHHADH and HSD17B4 and ACOX1
   Evidence: PMID 15060085, 9827430

368. Production of Succinyl Carnitine (MAR06847)
   L-carnitine + succinyl-CoA <=> CoA + Succinyl Carnitine  (peroxisome)
   Genes: CROT
   Evidence: PMID 15060085, 18264800, 20560540

369. Thioesterification of Succinyl Coenzyme A for Release into Cytosol (MAR06852)
   H2O + succinyl-CoA => CoA + H+ + succinate  (peroxisome)
   Genes: ACOT8 or ACOT4
   Evidence: PMID 15007068, 18538142, 16141203

370. Formation of 3-Hydroxy-Adipoyl Coa (MAR11529), EC 1.3.3.6, 4.2.1.17
   H2O + O2 + Adipoyl Coenzyme A => H2O2 + 3-Hydroxy-Adipoyl Coenzyme A  (peroxisome)
   Genes: (EHHADH and ACOX1) or (ECH1 and ACOX1)
   Evidence: PMID 2739576 Closed in the default model.

371. Formation of 3-Hydroxy-Adipate (MAR11530)
   H2O + 3-Hydroxy-Adipoyl Coenzyme A => CoA + H+ + 3-Hydroxy-Adipate  (peroxisome)
   Evidence: PMID 2739576 Closed in the default model.

372. Thioesterification of Suberyl Coenzyme A for Release into Cytosol (MAR06777)
   H2O + Suberyl Coenzyme A => CoA + H+ + Suberic Acid  (peroxisome)
   Genes: ACOT8
   Evidence: PMID 15007068, 18538142, 16141203

373. Transport of Suberic Acid into Cytosol (Diffusion) (MAR06821)
   Suberic Acid [peroxisome] <=> Suberic Acid [cytosol]
   Evidence: PMID 20086080, 16829065, 19801636, 10446294

374. Activation of Suberic Acid for Formation of Suberyl Carnitine (MAR06833)
   ATP + CoA + Suberic Acid => AMP + PPi + Suberyl Coenzyme A  (cytosol)
   Evidence: PMID 16103133 Closed in the default model.

375. Production of Suberyl Carnitine (MAR06832)
   L-carnitine + Suberyl Coenzyme A <=> CoA + Suberyl Carnitine  (peroxisome)
   Genes: CROT
   Evidence: PMID 15060085, 18264800, 20560540

376. Formation of 3-Hydoxy-Suberyl Coa (MAR11539), EC 1.3.3.6, 4.2.1.17
   H2O + O2 + Suberyl Coenzyme A => H2O2 + 3-Hydoxy-Suberyl Coenzyme A  (peroxisome)
   Genes: (EHHADH and ACOX1) or (ECH1 and ACOX1) Closed in the default model.

377. Formation of 3-Hydoxy-Suberic Acid (MAR11540)
   H2O + 3-Hydoxy-Suberyl Coenzyme A => CoA + H+ + 3-Hydoxy-Suberic Acid  (peroxisome) Closed in the default model.

378. Production of Sebacoyl Carnitine (MAR06809)
   L-carnitine + Sebacoyl Coenzyme A <=> CoA + Sebacoyl Carnitine  (peroxisome)
   Genes: CROT
   Evidence: PMID 15060085, 18264800, 20560540

379. Thioesterification of Sebacoylcoa for Release into Cytosol (MAR06810)
   H2O + Sebacoyl Coenzyme A => CoA + H+ + Sebacicacid  (peroxisome)
   Genes: ACOT8
   Evidence: PMID 15007068, 18538142, 16141203

380. Formation of 3-Hydroxy-Sebacoyl Coa (MAR11534), EC 1.3.3.6, 4.2.1.17
   H2O + O2 + Sebacoyl Coenzyme A => H2O2 + 3-Hydroxy-Sebacoyl Coenzyme A  (peroxisome)
   Genes: (EHHADH and ACOX1) or (ECH1 and ACOX1)
   Evidence: PMID 8295400, 14708889, 1444166 Closed in the default model.

381. Formation of 3-Hydroxy-Sebacic Acid (MAR11535)
   H2O + 3-Hydroxy-Sebacoyl Coenzyme A => CoA + H+ + 3-Hydroxy-Sebacic Acid  (peroxisome)
   Evidence: PMID 8295400, 14708889, 1444166 Closed in the default model.

382. Production of Dodecanedioyl Carnitine (MAR05106)
   L-carnitine + Dodecanedioyl Coenzyme A <=> CoA + Dodecanedioyl Carnitine  (peroxisome)
   Genes: CROT
   Evidence: PMID 15060085, 18264800, 20560540

383. Fatty Acid Beta Oxidation (C17->C15), Mitochondrial (MAR05343)
   CoA + FAD + H2O + heptadecanoyl-CoA + NAD+ => acetyl-CoA + FADH2 + H+ + NADH + pentadecanoyl-CoA  (mitochondria)
   Genes: ACADVL and HADHA and HADHB
   Evidence: PMID 18391478

384. Beta Oxidation of Long Chain Fatty Acid (Odd Chain) (MAR00755), EC 1.3.99.3
   6 CoA + 6 FAD + 6 H2O + 6 NAD+ + pentadecanoyl-CoA => 6 acetyl-CoA + 6 FADH2 + 6 H+ + 6 NADH + propanoyl-CoA  (mitochondria)
   Genes: ACADM or ACADS
   Evidence: PMID 2565344

385. Fatty Acid Beta Oxidation (C15->C13), Mitochondrial (MAR05185)
   CoA + FAD + H2O + NAD+ + pentadecanoyl-CoA => acetyl-CoA + FADH2 + H+ + NADH + Tridecanoyl Coenzyme A  (mitochondria)
   Genes: ACADVL and HADHA and HADHB
   Evidence: PMID 18391478

386. Fatty Acid Beta Oxidation (C13->C11), Mitochondrial (MAR05110)
   CoA + FAD + H2O + NAD+ + Tridecanoyl Coenzyme A => acetyl-CoA + FADH2 + H+ + NADH + Undecanoyl Coenzyme A  (mitochondria)
   Genes: ACADVL and HADHA and HADHB
   Evidence: PMID 18391478

387. Fatty Acid Beta Oxidation (C11->C9), Mitochondrial (MAR05030)
   CoA + FAD + H2O + NAD+ + Undecanoyl Coenzyme A => acetyl-CoA + FADH2 + H+ + NADH + Nonanoyl Coenzyme A  (mitochondria)
   Genes: ACADM and ECHS1 and HADH and ACAA2
   Evidence: PMID 18391478

388. Fatty Acid Beta Oxidation (C9->C7), Mitochondrial (MAR06347)
   CoA + FAD + H2O + NAD+ + Nonanoyl Coenzyme A => acetyl-CoA + FADH2 + H+ + NADH + Heptanoyl Coenzyme A  (mitochondria)
   Genes: ACADM and ECHS1 and HADH and ACAA2
   Evidence: PMID 18391478

389. Fatty Acid Beta Oxidation (C7->C5), Mitochondrial (MAR06319)
   CoA + FAD + H2O + NAD+ + Heptanoyl Coenzyme A => acetyl-CoA + FADH2 + H+ + NADH + Pentanoyl Coenzyme A  (mitochondria)
   Genes: ACADM and ECHS1 and HADH and ACAA2
   Evidence: PMID 18391478

390. Fatty Acid Beta Oxidation (C5->C3), Mitochondrial (MAR05988)
   CoA + FAD + H2O + NAD+ + Pentanoyl Coenzyme A => acetyl-CoA + FADH2 + H+ + NADH + propanoyl-CoA  (mitochondria)
   Genes: ACADS and ECHS1 and HADH and ACAA2
   Evidence: PMID 10200137

391. Fatty Acid Beta Oxidation (C18:2->C16:2), Mitochondrial (MAR05356)
   CoA + FAD + H2O + linoleoyl-CoA + NAD+ => acetyl-CoA + FADH2 + H+ + NADH + 7,10-Hexadecadienoyl Coenzyme A  (mitochondria)
   Genes: ACADVL and HADHA and HADHB

392. Fatty Acid Beta Oxidation (C16:2->C14:2), Mitochondrial (MAR05191)
   CoA + FAD + H2O + NAD+ + 7,10-Hexadecadienoyl Coenzyme A => acetyl-CoA + FADH2 + H+ + NADH + 5,8-Tetradecadienoyl Coenzyme A  (mitochondria)
   Genes: ACADVL and HADHA and HADHB
   Evidence: PMID 20195903, 20490924, 17143551

393. Fatty Acid Beta Oxidation (C18:2->C18:2Oh), Mitochondrial (MAR05357)
   FAD + H2O + linoleoyl-CoA => FADH2 + 3-Hydroxyoctadecadienoyl Coenzyme A  (mitochondria)
   Genes: ACADVL and HADHA
   Evidence: PMID 9510849

394. Transport of 3-Hydroxyoctadecadienoyl Coenzyme A from Mitochondria into Cytosol (MAR06688)
   3-Hydroxyoctadecadienoyl Coenzyme A [mitochondria] <=> 3-Hydroxyoctadecadienoyl Coenzyme A [cytosol]
   Genes: DBI
   Evidence: PMID 20511713, 11859412, 16908521, 8001684

395. Fatty Acid Beta Oxidation (C22:5->C22:6), Mitochondrial (MAR05380)
   (4Z,7Z,10Z,13Z,16Z)-docosapentaenoyl-CoA + FAD => FADH2 + 2,4,7,10,13,16-Docosahexenoyl Coenzyme A  (mitochondria)
   Genes: ACADVL
   Evidence: PMID 17374501

396. Fatty Acid Beta Oxidation (C22:6->C22:5), Mitochondrial (MAR05404)
   H+ + NADPH + 2,4,7,10,13,16-Docosahexenoyl Coenzyme A => NADP+ + 3,7,10,13,16-Docosapentenoyl Coenzyme A  (mitochondria)
   Genes: DECR1
   Evidence: PMID 7818482

397. Isomerization (C22:5), Mitochondrial (MAR05383)
   3,7,10,13,16-Docosapentenoyl Coenzyme A => 2,7,10,13,16-Docosapentenoyl Coenzyme A  (mitochondria)
   Genes: ECI1
   Evidence: PMID 15351645

398. Fatty Acid Beta Oxidation (C22:5->C20:4), Mitochondrial (MAR05378)
   CoA + H2O + NAD+ + 2,7,10,13,16-Docosapentenoyl Coenzyme A => acetyl-CoA + H+ + NADH + 5,8,11,14-Eicosatetraenoyl Coenzyme A  (mitochondria)
   Genes: HADHA and HADHB
   Evidence: PMID 20195903, 20490924, 17143551

399. Fatty Acid Beta Oxidation (C20:4->C18:4), Mitochondrial (MAR05373)
   CoA + FAD + H2O + NAD+ + 5,8,11,14-Eicosatetraenoyl Coenzyme A => acetyl-CoA + FADH2 + H+ + NADH + 3,6,9,12-Octadecatetraenoyl Coenzyme A  (mitochondria)
   Genes: ACADVL and HADHA and HADHB
   Evidence: PMID 20195903, 20490924, 17143551

400. Isomerization of (C18:4), Mitochondrial (MAR05367)
   3,6,9,12-Octadecatetraenoyl Coenzyme A => 2,6,9,12-Octadecatetraenoyl Coenzyme A  (mitochondria)
   Genes: ECI1
   Evidence: PMID 15351645

401. Fatty Acid Beta Oxidation (C18:4->C16:3), Mitochondrial (MAR05360)
   CoA + H2O + NAD+ + 2,6,9,12-Octadecatetraenoyl Coenzyme A => acetyl-CoA + H+ + NADH + 4,7,10-Hexadecatrienoyl Coenzyme A  (mitochondria)
   Genes: HADHA and HADHB
   Evidence: PMID 20195903, 20490924, 17143551

402. Fatty Acid Beta Oxidation (C22:6->C22:7), Mitochondrial (MAR05408)
   (4Z,7Z,10Z,13Z,16Z,19Z)-docosahexaenoyl-CoA + FAD => FADH2 + 2,4,7,10,13,16,19-Docosaheptenoyl Coenzyme A  (mitochondria)
   Genes: ACADVL
   Evidence: PMID 17374501

403. Fatty Acid Beta Oxidation (C22:7->C22:6), Mitochondrial (MAR05412)
   H+ + NADPH + 2,4,7,10,13,16,19-Docosaheptenoyl Coenzyme A => NADP+ + 3,7,10,13,16,19-Docosahexenoyl Coenzyme A  (mitochondria)
   Genes: DECR1
   Evidence: PMID 7818482

404. Isomerization (C22:6), Mitochondrial (MAR05410)
   3,7,10,13,16,19-Docosahexenoyl Coenzyme A => 2,7,10,13,16,19-Docosahexenoyl Coenzyme A  (mitochondria)
   Genes: ECI1
   Evidence: PMID 15351645

405. Fatty Acid Beta Oxidation (C22:6->C20:5), Mitochondrial (MAR05403)
   CoA + H2O + NAD+ + 2,7,10,13,16,19-Docosahexenoyl Coenzyme A => acetyl-CoA + H+ + NADH + 5,8,11,14,17-Eicosapentenoyl Coenzyme A  (mitochondria)
   Genes: ACADVL and HADHA and HADHB
   Evidence: PMID 20195903, 20490924, 17143551

406. Fatty Acid Beta Oxidation (C20:5->C18:5), Mitochondrial (MAR05376)
   CoA + FAD + H2O + NAD+ + 5,8,11,14,17-Eicosapentenoyl Coenzyme A => acetyl-CoA + FADH2 + H+ + NADH + 3,6,9,12,15-Octadecapentenoyl Coenzyme A  (mitochondria)
   Genes: ACADVL and HADHA and HADHB
   Evidence: PMID 20195903, 20490924, 17143551

407. Isomerization (C18:5), Mitochondrial (MAR05370)
   3,6,9,12,15-Octadecapentenoyl Coenzyme A => 2,6,9,12,15-Octadecapentenoyl Coenzyme A  (mitochondria)
   Genes: ECI1
   Evidence: PMID 15351645

408. Fatty Acid Beta Oxidation (C18:5->C16:4), Mitochondrial (MAR05369)
   CoA + H2O + NAD+ + 2,6,9,12,15-Octadecapentenoyl Coenzyme A => acetyl-CoA + H+ + NADH + 4,7,10,13-Hexadecatetraenoyl Coenzyme A  (mitochondria)
   Genes: ACADVL and HADHA and HADHB
   Evidence: PMID 20195903, 20490924, 17143551

409. Hydrolysis of 5, 8, 11, 14, 17-Eicosapentenoylcoa to 5, 8, 11, 14, 17-Eicosapentenoic Acid (MAR11752), EC 3.1.2.2
   H2O + 5,8,11,14,17-Eicosapentenoyl Coenzyme A => CoA + H+ + 5,8,11,14,17-Eicosapentenoic Acid  (mitochondria)
   Genes: ACOT7 or ACOT8 or ACOT13 or ACOT2
   Evidence: PMID 11755680

410. Fatty Acid Beta Oxidation (C24:1->C22:1), Peroxisomal (MAR05428)
   (15Z)-tetracosenoyl-CoA + CoA + H2O + NAD+ + O2 => acetyl-CoA + H+ + H2O2 + NADH + 13-Docosenoyl Coenzyme A  (peroxisome)
   Genes: ACAA1 and EHHADH and HSD17B4 and ACOX1
   Evidence: PMID 20626744

411. Fatty Acid Beta Oxidation (C22:1->C20:1), Peroxisomal (MAR05377)
   CoA + H2O + NAD+ + O2 + 13-Docosenoyl Coenzyme A => acetyl-CoA + H+ + H2O2 + NADH + 11-Eicosenoyl Coenzyme A  (peroxisome)
   Genes: ACAA1 and EHHADH and HSD17B4 and ACOX1
   Evidence: PMID 20626744

412. Fatty Acid Beta Xoidation (C20:1->C18:1), Peroxisomal (MAR05372)
   CoA + H2O + NAD+ + O2 + 11-Eicosenoyl Coenzyme A => acetyl-CoA + H+ + H2O2 + NADH + 9-Octadecenoyl Coenzyme A  (peroxisome)
   Genes: ACAA1 and EHHADH and HSD17B4 and ACOX1
   Evidence: PMID 20626744, 3821403

413. Fatty Acid Beta Xoidation (C18:1->C16:1), Peroxisomal (MAR05350)
   CoA + H2O + NAD+ + O2 + 9-Octadecenoyl Coenzyme A => acetyl-CoA + H+ + H2O2 + NADH + 7-Hexadecenoyl Coenzyme A  (peroxisome)
   Genes: ACAA1 and EHHADH and HSD17B4 and ACOX1
   Evidence: PMID 10709653, 11296696, 11330072, 16766224, 3821403

414. Fatty Acid Beta Xoidation (C16:1->C14:1), Peroxisomal (MAR05189)
   CoA + H2O + NAD+ + O2 + 7-Hexadecenoyl Coenzyme A => acetyl-CoA + H+ + H2O2 + NADH + 5-Tetradecenoyl Coenzyme A  (peroxisome)
   Genes: ACAA1 and EHHADH and HSD17B4 and ACOX1
   Evidence: PMID 10709653, 11296696, 11330072, 16766224

415. Fatty Acid Beta Xoidation (C14:1->C12:1), Peroxisomal (MAR05119)
   CoA + H2O + NAD+ + O2 + 5-Tetradecenoyl Coenzyme A => (3Z)-dodecenoyl-CoA + acetyl-CoA + H+ + H2O2 + NADH  (peroxisome)
   Genes: ACAA1 and EHHADH and HSD17B4 and ACOX1
   Evidence: PMID 10709653, 11296696, 11330072, 16766224

416. Fatty Acid Beta Oxidation (C5->C5Oh), Mitochondrial (MAR05999)
   3-methylcrotonyl-CoA + H2O => 3-Hydroxyisovaleryl Coenzyme A  (mitochondria)
   Evidence: PMID 8582058

417. Transport of 3-Hydroxyisovalerylcoa from Mitochondria into the Cytosol (MAR06503)
   3-Hydroxyisovaleryl Coenzyme A [mitochondria] <=> 3-Hydroxyisovaleryl Coenzyme A [cytosol]
   Genes: DBI
   Evidence: PMID 20511713, 11859412, 16908521, 8001684

418. Fatty Acid Beta Oxidation Trans (C18:2->C16:2), Mitochondrial (MAR06452)
   (6Z,9Z)-octadecadienoyl-CoA + CoA + FAD + H2O + NAD+ => acetyl-CoA + FADH2 + H+ + NADH + Trans7,10-Hexadecadienoyl Coenzyme A  (mitochondria)
   Genes: ACADVL and HADHA and HADHB
   Evidence: PMID 20195903, 20490924, 17143551

419. Fatty Acid Beta Oxidation (C16:2->C16:2Oh), Mitochondrial (MAR05192)
   FAD + H2O + Trans7,10-Hexadecadienoyl Coenzyme A => FADH2 + 3-Hydroxy Trans7,10-Hexadecadienoyl Coenzyme A  (mitochondria)
   Genes: ACADVL and HADHA
   Evidence: PMID 21281499

420. Transport of 3-Hydroxy Trans7, 10-Hexadecadienoylcoa from Mitochondria into Cytosol (MAR04616)
   3-Hydroxy Trans7,10-Hexadecadienoyl Coenzyme A [mitochondria] <=> 3-Hydroxy Trans7,10-Hexadecadienoyl Coenzyme A [cytosol]
   Genes: DBI
   Evidence: PMID 20511713, 11859412, 16908521, 8001684

421. Fatty Acid Beta Oxidation Trans (C16:2->C14:2), Mitochondrial (MAR06449)
   CoA + FAD + H2O + NAD+ + Trans7,10-Hexadecadienoyl Coenzyme A => acetyl-CoA + FADH2 + H+ + NADH + Trans5,8Tetradecadienoyl Coenzyme A  (mitochondria)
   Genes: ACADVL and HADHA and HADHB
   Evidence: PMID 20195903, 20490924, 17143551

422. Fatty Acid Beta Oxidation (C14:2->C14:2Oh), Mitochondrial (MAR05176)
   FAD + H2O + Trans5,8Tetradecadienoyl Coenzyme A => FADH2 + 3-Hydroxy Trans5,8Tetradecadienoyl Coenzyme A  (mitochondria)
   Genes: ACADVL and HADHA
   Evidence: PMID 21281499

423. Transport of 3-Hydroxytetradeca Dienoyl Coenzyme A from Mitochondria into Cytosol (MAR04578)
   3-Hydroxy Trans5,8Tetradecadienoyl Coenzyme A [mitochondria] <=> 3-Hydroxy Trans5,8Tetradecadienoyl Coenzyme A [cytosol]
   Genes: DBI
   Evidence: PMID 20511713, 11859412, 16908521, 8001684

424. Fatty Acid Beta Oxidation Trans (C14:2->C12:2), Mitochondrial (MAR06437)
   CoA + FAD + H2O + NAD+ + Trans5,8Tetradecadienoyl Coenzyme A => acetyl-CoA + FADH2 + H+ + NADH + Trans3,6Dodecadienoyl Coenzyme A  (mitochondria)
   Genes: ACADVL and HADHA and HADHB
   Evidence: PMID 20195903, 20490924, 17143551

425. Isomerization Trans (C12:2), Mitochondrial (MAR06418)
   Trans3,6Dodecadienoyl Coenzyme A => Trans2,6Dodecadienoyl Coenzyme A  (mitochondria)
   Genes: ECI1
   Evidence: PMID 15351645

426. Fatty Acid Beta Oxidation Trans (C12:2->C10:1), Mitochondrial (MAR06407)
   CoA + H2O + NAD+ + Trans2,6Dodecadienoyl Coenzyme A => acetyl-CoA + H+ + NADH + Trans4Decenoyl Coenzyme A  (mitochondria)
   Genes: ECHS1 and HADH and ACAA2
   Evidence: PMID 20195903, 20490924, 17143551

427. Fatty Acid Beta Oxidation Trans (C10:1->C10:2), Mitochondrial (MAR06378)
   FAD + Trans4Decenoyl Coenzyme A => FADH2 + Cis2Trans4Decadienoyl Coenzyme A  (mitochondria)
   Genes: ACADM
   Evidence: PMID 15337167

428. Fatty Acid Beta Oxidation Trans (C10:2->C10:1), Mitochondrial (MAR06390)
   H+ + NADPH + Cis2Trans4Decadienoyl Coenzyme A => NADP+ + trans-3-decenoyl-CoA  (mitochondria)
   Genes: DECR1
   Evidence: PMID 7818482

429. Hydrolysis of Trans7, 10-Hexadecadienoylcoa to 7Z, 10Z-Hexadecadienoic Acid (MAR11736), EC 3.1.2.2
   H2O + Trans7,10-Hexadecadienoyl Coenzyme A => CoA + H+ + 7Z,10Z-Hexadecadienoic Acid  (mitochondria)
   Genes: ACOT7 or ACOT8 or ACOT13 or ACOT2
   Evidence: PMID 11755680

430. Transport of Glutaryl Coenzyme A from Mitochondria into Cytosol (MAR06485)
   glutaryl-CoA [mitochondria] <=> glutaryl-CoA [cytosol]
   Genes: DBI
   Evidence: PMID 20511713, 11859412, 16908521, 8001684

431. Transport of Isovaleryl Coenzyme A from Mitochondria into Cytosol (MAR06593)
   isovaleryl-CoA [mitochondria] => isovaleryl-CoA [cytosol]
   Genes: DBI
   Evidence: PMID 20511713, 11859412, 16908521, 8001684

432. Uptake of Vaccenic Acid (MAR06604)
   ATP [cytosol] + cis-vaccenic acid [extracellular] + CoA [cytosol] => AMP [cytosol] + PPi [cytosol] + 11-Octadecenoyl Coenzyme A [cytosol]
   Genes: SLC27A5 or SLC27A6 or SLC27A1 or SLC27A2 or SLC27A3 or SLC27A4
   Evidence: PMID 16868315, 17901542, 16357361, 17495600 Closed in the default model.

433. Transport of 3-Hydroxy-Octadecenoyl Carnitine into Extra Cellular Space (MAR06706)
   3-Hydroxy-Octadecenoyl Carnitine [cytosol] => 3-Hydroxy-Octadecenoyl Carnitine [extracellular]
   Evidence: PMID 19720082 Closed in the default model.

434. Activation of Succinate (MAR06846)
   ATP + CoA + succinate => AMP + PPi + succinyl-CoA  (cytosol)
   Evidence: PMID 16103133 Closed in the default model.

435. Transport of Myristoyl Carnitine into Extra Cellular Space (MAR06853)
   tetradecenoylcarnitine(5) [cytosol] => tetradecenoylcarnitine(5) [extracellular]
   Evidence: PMID 19720082 Closed in the default model.

436. Transport of Tetradecenoyl Carnitine into Extra Cellular Space (MAR06857)
   Tetradecenoyl Carnitine [cytosol] => Tetradecenoyl Carnitine [extracellular]
   Evidence: PMID 19720082 Closed in the default model.

437. Acylcoa Hydrolase, Cis, Cis-11, 14-Eicosadienoyl Coenzyme A (MAR09948), EC 3.1.2.2
   (11Z,14Z)-eicosadienoyl-CoA + H2O => CoA + H+ + Cis,Cis-11,14-Eicosadienoic Acid  (cytosol)

438. Acylcoa Hydrolase, Cytosolic (MAR09949), EC 3.1.2.2
   H2O + hexanoyl-CoA => CoA + H+ + Hexanoate (N-C6:0)  (cytosol) Closed in the default model.

439. Hydrolysis of Tetradecadienoyl Coenzyme A to Cis-5, 8-Tetradecadienoic Acid (MAR09950), EC 3.1.2.2
   H2O + Tetradecadienoyl Coenzyme A => CoA + H+ + Cia-5,8, Tetradecadienoic Acid  (cytosol) Closed in the default model.

440. Hydrolysis of Fatty Acyl Coenzyme A (14:1) (MAR11294)
   H2O + Tetradecenoyl Coenzyme A (N-C14:1) => (9E)-tetradecenoic acid + CoA + H+  (cytosol)
   Genes: ACOT1

441. Formation of Hexanoic Acid (MAR11544)
   H2O + hexanoyl-CoA => CoA + H+ + hexanoic acid  (cytosol)
   Evidence: PMID 8371066 Closed in the default model.

442. Formation of 5-Hydroxy-Hexanoate (MAR11545)
   H+ + hexanoic acid + NADPH + O2 => H2O + NADP+ + 5-Hydroxyhexanoic Acid  (cytosol)
   Evidence: PMID 8371066 Closed in the default model.

443. Formation of 7-Hydroxy-Octanoate (MAR11548)
   H+ + NADPH + O2 + octanoic acid => H2O + NADP+ + 7-Hydroxy-Octanoate  (cytosol)
   Evidence: PMID 8799296, 2094705 Closed in the default model.

444. Formation of Ethylmalonyl Coa (MAR11551)
   butyryl-CoA + CO2 => H+ + Ethylmalonyl Coenzyme A  (cytosol)
   Evidence: PMID 500826, 8283379, 22133302, 8725270 Closed in the default model.

445. Formation of Ethylmalonic Acid (MAR11552)
   H2O + Ethylmalonyl Coenzyme A => CoA + H+ + Ethylmalonic Acid  (cytosol)
   Evidence: PMID 500826, 8283379, 22133302, 8725270 Closed in the default model.

446. Formation of Methyl-Succinyl Coa (MAR11558), EC 1.1.1.27
   Ethylmalonyl Coenzyme A => Methyl-Succinyl Coenzyme A  (cytosol)
   Evidence: PMID 8799296, 2094705 Closed in the default model.

447. Formation of Methyl-Succinate (MAR11559)
   H2O + Methyl-Succinyl Coenzyme A => CoA + H+ + Methyl-Succinate  (cytosol)
   Evidence: PMID 8799296, 2094705 Closed in the default model.

448. Dehydrogenation of Heptadecanoyl Coa (MAR11744), EC 1.3.8.8
   FAD + heptadecanoyl-CoA => FADH2 + Trans-Delta-2-Heptadecanoyl Coenzyme A  (mitochondria)
   Genes: ACADL

449. Hydrolysis of Heptadecenoyl Coa (MAR11745), EC 3.1.2.2
   H2O + Trans-Delta-2-Heptadecanoyl Coenzyme A => CoA + H+ + Trans-Delta-2-Heptadecanoic Acid  (mitochondria)
   Genes: ACOT7 or ACOT8 or ACOT13 or ACOT2
   Evidence: PMID 11755680

450. Hydrolysis of Trans, Cis, Cis-2, 11, 14-Eicosatrienoyl Coenzyme A to Trans, Cis, Cis-2, 11, 14-Eicosatrienoic Acid (MAR11749), EC 3.1.2.2
   H2O + trans,cis,cis-2,11,14-eicosatrienoyl-CoA => CoA + H+ + Trans,Cis,Cis-2,11,14-Eicosatrienoic Acid  (cytosol)
   Genes: ACOT7 or ACOT13 or ACOT11 or ACOT1
   Evidence: PMID 11755680 Closed in the default model.

451. Electron Transfer Flavoprotein (MAR00562)
   FADH2 + Electron Transfer Flavoprotein Oxidized => FAD + Electron Transfer Flavoprotein Reduced  (mitochondria)
   Genes: ETFB and ETFA
   Evidence: PMID 3170610, 7601336

452. Electron Transfer Flavoprotein-Ubiquinone Oxidoreductase (MAR00563), EC 1.5.5.1
   ubiquinone + Electron Transfer Flavoprotein Reduced => ubiquinol + Electron Transfer Flavoprotein Oxidized  (mitochondria)
   Genes: ETFDH
   Evidence: PMID 10444348, 12049629

453. Peroxisomal Acyl Coenzyme A Thioesterase (MAR01675)
   H2O + phytanoyl-CoA => CoA + H+ + Phytanate  (peroxisome)
   Genes: ACOT2
   Evidence: PMID 10944470

454. Fatty Acid Activation (C16Br), Peroxisomal (MAR05323)
   ATP + CoA + Phytanate => AMP + phytanoyl-CoA + PPi  (peroxisome)
   Genes: SLC27A2
   Evidence: PMID 11591435

Boundary reactions, extracellular, both ways: Cis,Cis-11,14-Eicosadienoic Acid.